Pyruvate metabolism in Pseudomonas putida KT2440
Subsystem of m9-EX_glc_e:7.44Context_Model (extrevaro/e-merlin), a genome-scale metabolic model of Pseudomonas putida KT2440. It holds 7 reactions and 12 genes.
The model file names no subsystems; reactions are grouped by the subsystem or pathway that their identifiers have in BiGG, VMH, KEGG or MetaCyc, so a group may be only a fragment of its pathway.

- Acetate + ATP C10H12N5O13P3 + Coenzyme A => Acetyl-CoA + AMP C10H12N5O7P + Diphosphate in the cytosol. Acetyl-CoA synthetase (EC 6.2.1.1), encoded by PP_3071 or PP_4487 or PP_4702.
- Acetyl-CoA + Phosphate <=> Acetyl phosphate + Coenzyme A in the cytosol. Phosphotransacetylase (EC 2.3.1.8), encoded by PP_0774.
- Acetaldehyde + Coenzyme A + Nicotinamide adenine dinucleotide <=> Acetyl-CoA + H+ + Nicotinamide adenine dinucleotide - reduced in the cytosol. Acetaldehyde dehydrogenase (acetylating) (EC 1.2.1.10), encoded by pWW0_093.
- D-Lactate + Nicotinamide adenine dinucleotide <=> H+ + Nicotinamide adenine dinucleotide - reduced + Pyruvate in the cytosol. D-lactate dehydrogenase (EC 1.1.1.28), encoded by PP_1649.
- Flavin adenine dinucleotide oxidized + L-Malate => Flavin adenine dinucleotide reduced + Oxaloacetate in the cytosol. (S)-Malate:(acceptor) oxidoreductase (EC 1.1.5.4), encoded by PP_0751 or PP_1251 or PP_2925.
- H+ + Oxaloacetate => CO2 + Pyruvate in the cytosol. Oxaloacetate decarboxylase (EC 1.1.1.38, 1.1.1.40, 4.1.1.3), encoded by PP_1024.
- Ethanol + Nicotinamide adenine dinucleotide <=> Acetaldehyde + H+ + Nicotinamide adenine dinucleotide - reduced in the cytosol. Alcohol dehydrogenase (ethanol) (EC 1.1.1.1, 1.1.1.71), encoded by PP_1616 or PP_3839.